Fatty acid metabolism - Dyella japonica
KEGG pathway dja01212
Organism: Dyella japonica (Prokaryotes > Bacteria > other Gammaproteobacteria > Dyella)
Genes are placed on KEGG's reference pathway by orthology. The organism may not use every step.
Class: Pathway map

## Fatty acid biosynthesis, elongation (module M00083, complete in this genome)
Step 1: Acetyl-[acyl-carrier protein] + Malonyl-[acyl-carrier protein] => Acetoacetyl-[acp]. Acetyl-[acyl-carrier protein] + Malonyl-[acyl-carrier protein] <=> Acetoacetyl-[acp] + CO2 + Acyl-carrier protein (R04355, EC 2.3.1.179, 2.3.1.41). Catalysed by 3-oxoacyl-[acyl-carrier-protein] synthase I: HY57_04160; 3-oxoacyl-[acyl-carrier-protein] synthase II: HY57_10885.
Step 2: Acetoacetyl-[acp] => (3R)-3-Hydroxybutanoyl-[acyl-carrier protein]. (3R)-3-Hydroxybutanoyl-[acyl-carrier protein] + NADP+ <=> Acetoacetyl-[acp] + NADPH + H+ (R04533, EC 1.1.1.100). Catalysed by 3-oxoacyl-[acyl-carrier protein] reductase: fabG (HY57_04145), HY57_07520, HY57_09335, fabG (HY57_10875).
Step 3: (3R)-3-Hydroxybutanoyl-[acyl-carrier protein] => But-2-enoyl-[acyl-carrier protein]. (3R)-3-Hydroxybutanoyl-[acyl-carrier protein] <=> But-2-enoyl-[acyl-carrier protein] + H2O (R04428, EC 4.2.1.59). Catalysed by 3-hydroxyacyl-[acyl-carrier-protein] dehydratase: HY57_04120, HY57_18250.
Step 4: But-2-enoyl-[acyl-carrier protein] => Butyryl-[acp]. Butyryl-[acp] + NAD+ <=> But-2-enoyl-[acyl-carrier protein] + NADH + H+ (R04429, EC 1.3.1.9). Catalysed by enoyl-[acyl-carrier protein] reductase / trans-2-enoyl-CoA reductase (NAD+): HY57_12245.
Step 5: Butyryl-[acp] + Malonyl-[acyl-carrier protein] => 3-Oxohexanoyl-[acp]. Butyryl-[acp] + Malonyl-[acyl-carrier protein] <=> 3-Oxohexanoyl-[acp] + CO2 + Acyl-carrier protein (R04952, EC 2.3.1.179, 2.3.1.41). Catalysed by 3-oxoacyl-[acyl-carrier-protein] synthase I: HY57_04160; 3-oxoacyl-[acyl-carrier-protein] synthase II: HY57_10885.
Step 6: 3-Oxohexanoyl-[acp] => (3R)-3-Hydroxyhexanoyl-[acyl-carrier protein]. (3R)-3-Hydroxyhexanoyl-[acyl-carrier protein] + NADP+ <=> 3-Oxohexanoyl-[acp] + NADPH + H+ (R04953, EC 1.1.1.100). Catalysed by 3-oxoacyl-[acyl-carrier protein] reductase: fabG, HY57_07520, HY57_09335.
Step 7: (3R)-3-Hydroxyhexanoyl-[acyl-carrier protein] => trans-Hex-2-enoyl-[acp]. (3R)-3-Hydroxyhexanoyl-[acyl-carrier protein] <=> trans-Hex-2-enoyl-[acp] + H2O (R04954, EC 4.2.1.59). Catalysed by 3-hydroxyacyl-[acyl-carrier-protein] dehydratase: HY57_04120, HY57_18250.
Step 8: trans-Hex-2-enoyl-[acp] => Hexanoyl-[acp]. Hexanoyl-[acp] + NAD+ <=> trans-Hex-2-enoyl-[acp] + NADH + H+ (R04955, EC 1.3.1.9). Catalysed by enoyl-[acyl-carrier protein] reductase / trans-2-enoyl-CoA reductase (NAD+): HY57_12245.
Step 9: Hexanoyl-[acp] + Malonyl-[acyl-carrier protein] => 3-Oxooctanoyl-[acp]. Hexanoyl-[acp] + Malonyl-[acyl-carrier protein] <=> 3-Oxooctanoyl-[acp] + CO2 + Acyl-carrier protein (R04957, EC 2.3.1.179, 2.3.1.41). Catalysed by 3-oxoacyl-[acyl-carrier-protein] synthase I: HY57_04160; 3-oxoacyl-[acyl-carrier-protein] synthase II: HY57_10885.
Step 10: 3-Oxooctanoyl-[acp] => (3R)-3-Hydroxyoctanoyl-[acyl-carrier protein]. (3R)-3-Hydroxyoctanoyl-[acyl-carrier protein] + NADP+ <=> 3-Oxooctanoyl-[acp] + NADPH + H+ (R04536, EC 1.1.1.100). Catalysed by 3-oxoacyl-[acyl-carrier protein] reductase: fabG, HY57_07520, HY57_09335.
Step 11: (3R)-3-Hydroxyoctanoyl-[acyl-carrier protein] => trans-Oct-2-enoyl-[acp]. (3R)-3-Hydroxyoctanoyl-[acyl-carrier protein] <=> trans-Oct-2-enoyl-[acp] + H2O (R04537, EC 4.2.1.59). Catalysed by 3-hydroxyacyl-[acyl-carrier-protein] dehydratase: HY57_04120, HY57_18250.
Step 12: trans-Oct-2-enoyl-[acp] => Octanoyl-[acp]. Octanoyl-[acp] + NAD+ <=> trans-Oct-2-enoyl-[acp] + NADH + H+ (R04958, EC 1.3.1.9). Catalysed by enoyl-[acyl-carrier protein] reductase / trans-2-enoyl-CoA reductase (NAD+): HY57_12245.
Step 13: Octanoyl-[acp] + Malonyl-[acyl-carrier protein] => 3-Oxodecanoyl-[acp]. Octanoyl-[acp] + Malonyl-[acyl-carrier protein] <=> 3-Oxodecanoyl-[acp] + CO2 + Acyl-carrier protein (R04960, EC 2.3.1.179, 2.3.1.41). Catalysed by 3-oxoacyl-[acyl-carrier-protein] synthase I: HY57_04160; 3-oxoacyl-[acyl-carrier-protein] synthase II: HY57_10885.
Step 14: 3-Oxodecanoyl-[acp] => (3R)-3-Hydroxydecanoyl-[acyl-carrier protein]. (3R)-3-Hydroxydecanoyl-[acyl-carrier protein] + NADP+ <=> 3-Oxodecanoyl-[acp] + NADPH (R04534, EC 1.1.1.100). Catalysed by 3-oxoacyl-[acyl-carrier protein] reductase: fabG, HY57_07520, HY57_09335.
Step 15: (3R)-3-Hydroxydecanoyl-[acyl-carrier protein] => trans-Dec-2-enoyl-[acp]. (3R)-3-Hydroxydecanoyl-[acyl-carrier protein] <=> trans-Dec-2-enoyl-[acp] + H2O (R04535, EC 4.2.1.59). Catalysed by 3-hydroxyacyl-[acyl-carrier-protein] dehydratase: HY57_04120, HY57_18250.
Step 16: trans-Dec-2-enoyl-[acp] => Decanoyl-[acp]. Decanoyl-[acp] + NAD+ <=> trans-Dec-2-enoyl-[acp] + NADH + H+ (R04961, EC 1.3.1.9). Catalysed by enoyl-[acyl-carrier protein] reductase / trans-2-enoyl-CoA reductase (NAD+): HY57_12245.
Step 17: Decanoyl-[acp] + Malonyl-[acyl-carrier protein] => 3-Oxododecanoyl-[acp]. Decanoyl-[acp] + Malonyl-[acyl-carrier protein] <=> 3-Oxododecanoyl-[acp] + CO2 + Acyl-carrier protein (R04963, EC 2.3.1.179, 2.3.1.41). Catalysed by 3-oxoacyl-[acyl-carrier-protein] synthase I: HY57_04160; 3-oxoacyl-[acyl-carrier-protein] synthase II: HY57_10885.
Step 18: 3-Oxododecanoyl-[acp] => (3R)-3-Hydroxydodecanoyl-[acyl-carrier protein]. (3R)-3-Hydroxydodecanoyl-[acyl-carrier protein] + NADP+ <=> 3-Oxododecanoyl-[acp] + NADPH + H+ (R04964, EC 1.1.1.100). Catalysed by 3-oxoacyl-[acyl-carrier protein] reductase: fabG, HY57_07520, HY57_09335.
Step 19: (3R)-3-Hydroxydodecanoyl-[acyl-carrier protein] => trans-Dodec-2-enoyl-[acp]. (3R)-3-Hydroxydodecanoyl-[acyl-carrier protein] <=> trans-Dodec-2-enoyl-[acp] + H2O (R04965, EC 4.2.1.59). Catalysed by 3-hydroxyacyl-[acyl-carrier-protein] dehydratase: HY57_04120, HY57_18250.
Step 20: trans-Dodec-2-enoyl-[acp] => Dodecanoyl-[acyl-carrier protein]. Dodecanoyl-[acyl-carrier protein] + NAD+ <=> trans-Dodec-2-enoyl-[acp] + NADH + H+ (R04724, EC 1.3.1.9). Catalysed by enoyl-[acyl-carrier protein] reductase / trans-2-enoyl-CoA reductase (NAD+): HY57_12245.
Step 21: Dodecanoyl-[acyl-carrier protein] + Malonyl-[acyl-carrier protein] => 3-Oxotetradecanoyl-[acp]. Dodecanoyl-[acyl-carrier protein] + Malonyl-[acyl-carrier protein] <=> 3-Oxotetradecanoyl-[acp] + CO2 + Acyl-carrier protein (R04726, EC 2.3.1.179, 2.3.1.41). Catalysed by 3-oxoacyl-[acyl-carrier-protein] synthase I: HY57_04160; 3-oxoacyl-[acyl-carrier-protein] synthase II: HY57_10885.
Step 22: 3-Oxotetradecanoyl-[acp] => (3R)-3-Hydroxytetradecanoyl-[acyl-carrier protein]. (3R)-3-Hydroxytetradecanoyl-[acyl-carrier protein] + NADP+ <=> 3-Oxotetradecanoyl-[acp] + NADPH + H+ (R04566, EC 1.1.1.100). Catalysed by 3-oxoacyl-[acyl-carrier protein] reductase: fabG, HY57_07520, HY57_09335.
Step 23: (3R)-3-Hydroxytetradecanoyl-[acyl-carrier protein] => trans-Tetradec-2-enoyl-[acp]. (3R)-3-Hydroxytetradecanoyl-[acyl-carrier protein] <=> trans-Tetradec-2-enoyl-[acp] + H2O (R04568, EC 4.2.1.59). Catalysed by 3-hydroxyacyl-[acyl-carrier-protein] dehydratase: HY57_04120, HY57_18250.
Step 24: trans-Tetradec-2-enoyl-[acp] => Tetradecanoyl-[acp]. Tetradecanoyl-[acp] + NAD+ <=> trans-Tetradec-2-enoyl-[acp] + NADH + H+ (R04966, EC 1.3.1.9). Catalysed by enoyl-[acyl-carrier protein] reductase / trans-2-enoyl-CoA reductase (NAD+): HY57_12245.
Step 25: Tetradecanoyl-[acp] + Malonyl-[acyl-carrier protein] => 3-Oxohexadecanoyl-[acp]. Tetradecanoyl-[acp] + Malonyl-[acyl-carrier protein] <=> 3-Oxohexadecanoyl-[acp] + CO2 + Acyl-carrier protein (R04968, EC 2.3.1.179, 2.3.1.41). Catalysed by 3-oxoacyl-[acyl-carrier-protein] synthase I: HY57_04160; 3-oxoacyl-[acyl-carrier-protein] synthase II: HY57_10885.
Step 26: 3-Oxohexadecanoyl-[acp] => (3R)-3-Hydroxypalmitoyl-[acyl-carrier protein]. (3R)-3-Hydroxypalmitoyl-[acyl-carrier protein] + NADP+ <=> 3-Oxohexadecanoyl-[acp] + NADPH + H+ (R04543, EC 1.1.1.100). Catalysed by 3-oxoacyl-[acyl-carrier protein] reductase: fabG, HY57_07520, HY57_09335.
Step 27: (3R)-3-Hydroxypalmitoyl-[acyl-carrier protein] => trans-Hexadec-2-enoyl-[acp]. (3R)-3-Hydroxypalmitoyl-[acyl-carrier protein] <=> trans-Hexadec-2-enoyl-[acp] + H2O (R04544, EC 4.2.1.59). Catalysed by 3-hydroxyacyl-[acyl-carrier-protein] dehydratase: HY57_04120, HY57_18250.
Step 28: trans-Hexadec-2-enoyl-[acp] => Hexadecanoyl-[acp]. Hexadecanoyl-[acp] + NAD+ <=> trans-Hexadec-2-enoyl-[acp] + NADH + H+ (R04969, EC 1.3.1.9). Catalysed by enoyl-[acyl-carrier protein] reductase / trans-2-enoyl-CoA reductase (NAD+): HY57_12245.

## Fatty acid biosynthesis, initiation (module M00082, complete in this genome)
Step 1: Acetyl-CoA => Malonyl-CoA. ATP + Acetyl-CoA + HCO3- <=> ADP + Orthophosphate + Malonyl-CoA (R00742, EC 6.4.1.2). Catalysed by acetyl-CoA carboxylase, biotin carboxylase subunit: HY57_00335; acetyl-CoA carboxylase carboxyl transferase subunit alpha: HY57_18290; acetyl-CoA carboxylase carboxyl transferase subunit beta: HY57_15615; acetyl-CoA carboxylase biotin carboxyl carrier protein: HY57_00330.
Step 2: Malonyl-CoA => Malonyl-[acyl-carrier protein]. Malonyl-CoA + Acyl-carrier protein <=> CoA + Malonyl-[acyl-carrier protein] (R01626, EC 2.3.1.39). Catalysed by [acyl-carrier-protein] S-malonyltransferase: HY57_10870.
Step 3: From the substrate of step 1: Acetyl-CoA => Acetyl-[acyl-carrier protein]. Reaction R01624. No gene is listed for this step.
Step 4: Acetyl-[acyl-carrier protein] + Malonyl-[acyl-carrier protein] => Acetoacetyl-[acp]. Reaction R04355 (HY57_04160, HY57_10885), as in step 1 of module M00083.
- Alternative to steps 3-4: Acetyl-CoA + Malonyl-[acyl-carrier protein] => Acetoacetyl-[acp]. Acetyl-CoA + Malonyl-[acyl-carrier protein] <=> Acetoacetyl-[acp] + CoA + CO2 (R10707, EC 2.3.1.180). Catalysed by 3-oxoacyl-[acyl-carrier-protein] synthase III: HY57_10865.

## beta-Oxidation (module M00087, partly present)
Step 1: Palmitoyl-CoA => trans-Hexadec-2-enoyl-CoA. Palmitoyl-CoA + FAD <=> trans-Hexadec-2-enoyl-CoA + FADH2 (R01279, EC 1.3.8.7, 1.3.99.-). Catalysed by acyl-CoA dehydrogenase: HY57_07255; acyl-CoA dehydrogenase: fadE (HY57_19805), fadE (HY57_20575).
Step 2: trans-Hexadec-2-enoyl-CoA <=> (S)-3-Hydroxyhexadecanoyl-CoA. Reaction R04738. No gene is listed for this step.
Step 3: (S)-3-Hydroxyhexadecanoyl-CoA <=> 3-Oxopalmitoyl-CoA. (S)-3-Hydroxyhexadecanoyl-CoA + NAD+ <=> 3-Oxopalmitoyl-CoA + NADH + H+ (R04737, EC 1.1.1.35). Catalysed by 3-hydroxyacyl-CoA dehydrogenase: HY57_12410.
Step 4: 3-Oxopalmitoyl-CoA <=> Tetradecanoyl-CoA + Acetyl-CoA. Tetradecanoyl-CoA + Acetyl-CoA <=> CoA + 3-Oxopalmitoyl-CoA (R03991, EC 2.3.1.16). Catalysed by acetyl-CoA acyltransferase: HY57_12405.
Step 5: Tetradecanoyl-CoA => trans-Tetradec-2-enoyl-CoA. Tetradecanoyl-CoA + FAD <=> trans-Tetradec-2-enoyl-CoA + FADH2 (R03990, EC 1.3.8.7, 1.3.99.-). Catalysed by acyl-CoA dehydrogenase: HY57_07255; acyl-CoA dehydrogenase: fadE.
Step 6: trans-Tetradec-2-enoyl-CoA <=> (S)-3-Hydroxytetradecanoyl-CoA. Reaction R04740. No gene is listed for this step.
Step 7: (S)-3-Hydroxytetradecanoyl-CoA <=> 3-Oxotetradecanoyl-CoA. (S)-3-Hydroxytetradecanoyl-CoA + NAD+ <=> 3-Oxotetradecanoyl-CoA + NADH (R04739, EC 1.1.1.35). Catalysed by 3-hydroxyacyl-CoA dehydrogenase: HY57_12410.
Step 8: 3-Oxotetradecanoyl-CoA <=> Lauroyl-CoA + Acetyl-CoA. Lauroyl-CoA + Acetyl-CoA <=> CoA + 3-Oxotetradecanoyl-CoA (R03858, EC 2.3.1.16). Catalysed by acetyl-CoA acyltransferase: HY57_12405.
Step 9: Lauroyl-CoA => 2-trans-Dodecenoyl-CoA. Lauroyl-CoA + FAD <=> 2-trans-Dodecenoyl-CoA + FADH2 (R03857, EC 1.3.8.7, 1.3.99.-). Catalysed by acyl-CoA dehydrogenase: HY57_07255; acyl-CoA dehydrogenase: fadE.
Step 10: 2-trans-Dodecenoyl-CoA <=> (S)-3-Hydroxydodecanoyl-CoA. Reaction R04170. No gene is listed for this step.
Step 11: (S)-3-Hydroxydodecanoyl-CoA <=> 3-Oxododecanoyl-CoA. (S)-3-Hydroxydodecanoyl-CoA + NAD+ <=> 3-Oxododecanoyl-CoA + NADH + H+ (R04741, EC 1.1.1.35). Catalysed by 3-hydroxyacyl-CoA dehydrogenase: HY57_12410.
Step 12: 3-Oxododecanoyl-CoA <=> Decanoyl-CoA + Acetyl-CoA. Decanoyl-CoA + Acetyl-CoA <=> CoA + 3-Oxododecanoyl-CoA (R04742, EC 2.3.1.16). Catalysed by acetyl-CoA acyltransferase: HY57_12405.
Step 13: Decanoyl-CoA => trans-Dec-2-enoyl-CoA. Decanoyl-CoA + FAD <=> trans-Dec-2-enoyl-CoA + FADH2 (R04754, EC 1.3.8.7, 1.3.99.-). Catalysed by acyl-CoA dehydrogenase: HY57_07255; acyl-CoA dehydrogenase: fadE.
Step 14: trans-Dec-2-enoyl-CoA <=> (S)-Hydroxydecanoyl-CoA. Reaction R04744. No gene is listed for this step.
Step 15: (S)-Hydroxydecanoyl-CoA <=> 3-Oxodecanoyl-CoA. (S)-Hydroxydecanoyl-CoA + NAD+ <=> 3-Oxodecanoyl-CoA + NADH + H+ (R04743, EC 1.1.1.35). Catalysed by 3-hydroxyacyl-CoA dehydrogenase: HY57_12410.
Step 16: 3-Oxodecanoyl-CoA <=> Octanoyl-CoA + Acetyl-CoA. Octanoyl-CoA + Acetyl-CoA <=> CoA + 3-Oxodecanoyl-CoA (R03778, EC 2.3.1.16). Catalysed by acetyl-CoA acyltransferase: HY57_12405.
Step 17: Octanoyl-CoA => trans-Oct-2-enoyl-CoA. Octanoyl-CoA + FAD <=> trans-Oct-2-enoyl-CoA + FADH2 (R03777, EC 1.3.8.7, 1.3.99.-). Catalysed by acyl-CoA dehydrogenase: HY57_07255; acyl-CoA dehydrogenase: fadE.
Step 18: trans-Oct-2-enoyl-CoA <=> (S)-3-Hydroxyoctanoyl-CoA. Reaction R04746. No gene is listed for this step.
Step 19: (S)-3-Hydroxyoctanoyl-CoA <=> 3-Oxooctanoyl-CoA. (S)-3-Hydroxyoctanoyl-CoA + NAD+ <=> 3-Oxooctanoyl-CoA + NADH + H+ (R04745, EC 1.1.1.35). Catalysed by 3-hydroxyacyl-CoA dehydrogenase: HY57_12410.
Step 20: 3-Oxooctanoyl-CoA <=> Hexanoyl-CoA + Acetyl-CoA. Hexanoyl-CoA + Acetyl-CoA <=> CoA + 3-Oxooctanoyl-CoA (R04747, EC 2.3.1.16). Catalysed by acetyl-CoA acyltransferase: HY57_12405.
Step 21: Hexanoyl-CoA => trans-Hex-2-enoyl-CoA. Hexanoyl-CoA + FAD <=> trans-Hex-2-enoyl-CoA + FADH2 (R04751, EC 1.3.8.7, 1.3.99.-). Catalysed by acyl-CoA dehydrogenase: HY57_07255; acyl-CoA dehydrogenase: fadE.
Step 22: trans-Hex-2-enoyl-CoA <=> (S)-Hydroxyhexanoyl-CoA. Reaction R04749. No gene is listed for this step.
Step 23: (S)-Hydroxyhexanoyl-CoA <=> 3-Oxohexanoyl-CoA. (S)-Hydroxyhexanoyl-CoA + NAD+ <=> 3-Oxohexanoyl-CoA + NADH + H+ (R04748, EC 1.1.1.35). Catalysed by 3-hydroxyacyl-CoA dehydrogenase: HY57_12410.
Step 24: 3-Oxohexanoyl-CoA <=> Butanoyl-CoA + Acetyl-CoA. Acetyl-CoA + Butanoyl-CoA <=> CoA + 3-Oxohexanoyl-CoA (R01177, EC 2.3.1.16, 2.3.1.9). Catalysed by acetyl-CoA C-acetyltransferase: HY57_02960, HY57_09785, HY57_12530, HY57_16335; acetyl-CoA acyltransferase: HY57_12405.
Step 25: Butanoyl-CoA <=> Crotonoyl-CoA. Butanoyl-CoA + FAD <=> FADH2 + Crotonoyl-CoA (R01175, EC 1.3.8.7, 1.3.99.-). Catalysed by acyl-CoA dehydrogenase: HY57_07255; acyl-CoA dehydrogenase: fadE.
Step 26: Crotonoyl-CoA <=> (S)-3-Hydroxybutanoyl-CoA. Reaction R03026. No gene is listed for this step.
Step 27: (S)-3-Hydroxybutanoyl-CoA <=> Acetoacetyl-CoA. (S)-3-Hydroxybutanoyl-CoA + NAD+ <=> Acetoacetyl-CoA + NADH + H+ (R01975, EC 1.1.1.35). Catalysed by 3-hydroxyacyl-CoA dehydrogenase: HY57_12410.
Step 28: Acetoacetyl-CoA <=> Acetyl-CoA. 2 Acetyl-CoA <=> CoA + Acetoacetyl-CoA (R00238, EC 2.3.1.16, 2.3.1.9). Catalysed by acetyl-CoA C-acetyltransferase: HY57_02960, HY57_09785, HY57_12530, HY57_16335; acetyl-CoA acyltransferase: HY57_12405.

## Further reactions
- Hexadecanoic acid => Palmitoyl-CoA. ATP + Hexadecanoic acid + CoA <=> AMP + Palmitoyl-CoA + Diphosphate (R01280, EC 6.2.1.3). Catalysed by long-chain-fatty-acid---CoA ligase: HY57_11865.
- Hexadecanoyl-[acp] => 3-Oxostearoyl-[acp]. Hexadecanoyl-[acp] + Malonyl-[acyl-carrier protein] <=> 3-Oxostearoyl-[acp] + Acyl-carrier protein + CO2 (R07762, EC 2.3.1.179, 2.3.1.41). Catalysed by 3-oxoacyl-[acyl-carrier-protein] synthase I: HY57_04160; 3-oxoacyl-[acyl-carrier-protein] synthase II: HY57_10885.
- 3-Oxostearoyl-[acp] => (3R)-3-Hydroxyoctadecanoyl-[acyl-carrier protein]. 3-Oxostearoyl-[acp] + NADPH + H+ <=> (3R)-3-Hydroxyoctadecanoyl-[acyl-carrier protein] + NADP+ (R07763, EC 1.1.1.100). Catalysed by 3-oxoacyl-[acyl-carrier protein] reductase: fabG, HY57_07520, HY57_09335.
- (3R)-3-Hydroxyoctadecanoyl-[acyl-carrier protein] => (2E)-Octadecenoyl-[acp]. (3R)-3-Hydroxyoctadecanoyl-[acyl-carrier protein] <=> (2E)-Octadecenoyl-[acp] + H2O (R07764, EC 2.3.1.-, 4.2.1.-). Catalysed by 3-hydroxyacyl-[acyl-carrier-protein] dehydratase: HY57_04120, HY57_18250.
- Links Stearoyl-CoA and Oleoyl-CoA. Stearoyl-CoA + 2 Ferrocytochrome b5 + Oxygen + 2 H+ <=> Oleoyl-CoA + 2 Ferricytochrome b5 + 2 H2O (R02222, EC 1.14.19.1). Catalysed by stearoyl-CoA desaturase (Delta-9 desaturase): HY57_02245.

## Modules complete in this genome
- beta-Oxidation, acyl-CoA synthesis (M00086)
- Fatty acid biosynthesis, initiation (M00082)
- Fatty acid biosynthesis, elongation (M00083)
